Cardiolipin Biosynthesis CL(14:1(11Z)/16:1(9Z)/16:1(11Z)/24:0) (PW010162)

Organism: Saccharomyces cerevisiae S288C
Source: YMDB

Reactions of these enzymes among the pathway's metabolites
1. PA(14:1(11Z)/16:1(9Z)) + Hydrogen Ion + Cytidine triphosphate => Pyrophosphate + CDP-DG(14:1(11Z)/16:1(9Z)); enzyme: Phosphatidate cytidylyltransferase (CDS1), Phosphatidate cytidylyltransferase, mitochondrial (TAM41)
2. CDP-DG(14:1(11Z)/16:1(9Z)) + Glycerol 3-phosphate => PGP(14:1(11Z)/16:1(9Z)) + Hydrogen Ion + Cytidine monophosphate; enzyme: CDP-diacylglycerol--glycerol-3-phosphate 3-phosphatidyltransferase (PGS1)
3. PGP(14:1(11Z)/16:1(9Z)) + Water => Phosphate + PG(14:1(11Z)/16:1(9Z)); enzyme: Phosphatidylglycerophosphatase GEP4, mitochondrial (GEP4)
4. PG(14:1(11Z)/16:1(9Z)) + CDP-DG(16:1(11Z)/24:0) => Cytidine monophosphate + Hydrogen Ion + CL(14:1(11Z)/16:1(9Z)/16:1(11Z)/24:0); enzyme: Cardiolipin synthase (CRD1)
5. CL(14:1(11Z)/16:1(9Z)/16:1(11Z)/24:0) => 1-MLCL(0:0/16:0/16:0/16:0); enzyme: Cld1p (N1P9W4)
6. 2-MLCL(16:0/16:0/16:0/0:0) => CL(14:1(11Z)/16:1(9Z)/16:1(11Z)/24:0); enzyme: Taz1p (N1NWI7)

Proteins
Probable 1-acyl-sn-glycerol-3-phosphate acyltransferase (SLC1, YDL052C, P33333); Glycerol-3-phosphate O-acyltransferase 1 (GPT1, YBL011W, P32784); Glycerol-3-phosphate O-acyltransferase 2 (GPT2, YKR067W, P36148); Lysophospholipid acyltransferase (ALE1, YOR175C, Q08548); CDP-diacylglycerol--glycerol-3-phosphate 3-phosphatidyltransferase (PGS1, YCL004W, P25578); Phosphatidate cytidylyltransferase (CDS1, YBR029C, P38221); Cardiolipin synthase (CRD1, YDL142C, Q07560); Lipase 5 (TGL5, YOR081C, Q12043); Lipase 4 (TGL4, YKR089C, P36165); Phosphatidylglycerophosphatase GEP4, mitochondrial (GEP4, YHR100C, P38812); Taz1p (N1NWI7); Cld1p (N1P9W4); Mitochondrial distribution and morphology protein 35 (MDM35, YKL053C-A, O60200); Mitochondrial distribution and morphology protein 10 (MDM10, YAL010C, P18409); Maintenance of mitochondrial morphology protein 1 (MMM1, YLL006W, P41800); Mitochondrial distribution and morphology protein 34 (MDM34, YGL219C, P53083); Phosphatidate cytidylyltransferase, mitochondrial (TAM41, YGR046W, P53230); Protein UPS1, mitochondrial (UPS1, YLR193C, Q05776); Lysophosphatidic acid:oleoyl-CoA acyltransferase 1 (LOA1, YPR139C, Q06508); Mitochondrial distribution and morphology protein 12 (MDM12, YOL009C, Q92328)

Metabolites
Coenzyme A; Glycerol 3-phosphate; Pyrophosphate; LPA(16:0/0:0); Cytidine triphosphate; Palmityl-CoA; Dihydroxyacetone phosphate; Cytidine monophosphate; NADPH; NADP; hexadec-2-enoyl-CoA; palmitoyl-CoA; hydron; water; phosphate; PA(16:0/16:1(9Z)); CL(14:1(11Z)/16:1(9Z)/16:1(11Z)/24:0); 1-MLCL(0:0/16:0/16:0/16:0); 2-MLCL(16:0/16:0/16:0/0:0); CDP-DG(14:1(11Z)/16:1(9Z)); CDP-DG(16:1(11Z)/24:0); PA(14:1(11Z)/16:1(9Z)); PGP(14:1(11Z)/16:1(9Z)); PG(14:1(11Z)/16:1(9Z)); Glycerone phosphate